Metabolic pathways - Methanosarcina mazei Tuc01 (part 5 of 5)
KEGG pathway mmaz01100
Organism: Methanosarcina mazei Tuc01 (Prokaryotes > Archaea > Methanobacteriota > Methanosarcina)
Derived from the reference map by orthology, which does not show that the pathway is active here.
Only part of this genome's gene assignments is listed here.

## Further reactions
- ATP <=> dATP. ATP + Formate <=> dATP + CO2 + H2O (R11634, EC 1.1.98.6). Catalysed by ribonucleoside-triphosphate reductase (formate): MmTuc01_1417.
- Methanethiol <=> 2-(Methylthio)ethanesulfonate. Methanethiol + Coenzyme M <=> 2-(Methylthio)ethanesulfonate + Hydrogen sulfide (R09997, EC 2.1.1.251). Catalysed by methylthiol:coenzyme M methyltransferase: MmTuc01_2485; methylated-thiol--corrinoid protein: MmTuc01_2486.
- Methanethiol <=> Dimethyl sulfide. S-Adenosyl-L-methionine + Methanethiol <=> S-Adenosyl-L-homocysteine + Dimethyl sulfide (R11546, EC 2.1.1.334). Catalysed by methanethiol S-methyltransferase: MmTuc01_2941.
- L-Methionine <=> Methanethiol. L-Methionine + H2O <=> Methanethiol + Ammonia + 2-Oxobutanoate (R00654, EC 4.4.1.11). Catalysed by methionine-gamma-lyase: MmTuc01_3171.
- Cob(I)yrinate a,c diamide <=> Adenosyl cobyrinate a,c diamide. Cob(I)yrinate a,c diamide + ATP <=> Adenosyl cobyrinate a,c diamide + Triphosphate (R05220, EC 2.5.1.17). Catalysed by cob(I)alamin adenosyltransferase: MmTuc01_3233.
- 1-(5'-Phosphoribosyl)-5-amino-4-imidazolecarboxamide <=> 5-Amino-4-imidazolecarboxyamide. 1-(5'-Phosphoribosyl)-5-amino-4-imidazolecarboxamide + Diphosphate <=> 5-Amino-4-imidazolecarboxyamide + 5-Phospho-alpha-D-ribose 1-diphosphate (R04378, EC 2.4.2.7). Catalysed by adenine phosphoribosyltransferase: MmTuc01_1951.
- IMP <=> Inosine. ATP + Inosine <=> ADP + IMP (R01131, EC 2.7.1.73). Catalysed by nucleoside kinase: MmTuc01_2409.
- Hypoxanthine <=> Adenine. Adenine + H2O <=> Hypoxanthine + Ammonia (R01244, EC 3.5.4.2). Catalysed by adenine deaminase: MmTuc01_2984.
- 2-Oxobutanoate <=> Propanoyl-CoA. 2 Oxidized ferredoxin + 2-Oxobutanoate + CoA <=> 2 Reduced ferredoxin + Propanoyl-CoA + CO2 + 2 H+ (R01199, EC 1.2.7.1). Catalysed by pyruvate ferredoxin oxidoreductase alpha subunit: MmTuc01_1387; pyruvate ferredoxin oxidoreductase beta subunit: MmTuc01_1386; pyruvate ferredoxin oxidoreductase delta subunit: MmTuc01_1388; pyruvate ferredoxin oxidoreductase gamma subunit: MmTuc01_1389.
- (S)-3-Methyl-2-oxopentanoic acid <=> (S)-2-Methylbutanoyl-CoA. (S)-3-Methyl-2-oxopentanoic acid + CoA + 2 Oxidized ferredoxin <=> (S)-2-Methylbutanoyl-CoA + CO2 + 2 Reduced ferredoxin + H+ (R08567, EC 1.2.7.7). Catalysed by 2-oxoisovalerate ferredoxin oxidoreductase alpha subunit: MmTuc01_3278; 2-oxoisovalerate ferredoxin oxidoreductase beta subunit: MmTuc01_3279; 2-oxoisovalerate ferredoxin oxidoreductase delta subunit: MmTuc01_3277.
- D-Fructose <=> D-Fructose 6-phosphate. ATP + D-Fructose <=> ADP + D-Fructose 6-phosphate (R00760, EC 2.7.1.4). Catalysed by fructokinase: MmTuc01_3222.
- D-Fructose 1-phosphate <=> Glycerone phosphate. D-Fructose 1-phosphate <=> Glycerone phosphate + D-Glyceraldehyde (R02568, EC 4.1.2.13). Catalysed by fructose-bisphosphate aldolase / 6-deoxy-5-ketofructose 1-phosphate synthase: MmTuc01_0735; fructose-bisphosphate aldolase / 2-amino-3,7-dideoxy-D-threo-hept-6-ulosonate synthase: MmTuc01_1317, MmTuc01_1701.
- D-Fructose 1-phosphate <=> 6-Deoxy-5-ketofructose 1-phosphate. Methylglyoxal + D-Fructose 1-phosphate <=> D-Glyceraldehyde + 6-Deoxy-5-ketofructose 1-phosphate (R10050, EC 2.2.1.11). Catalysed by fructose-bisphosphate aldolase / 6-deoxy-5-ketofructose 1-phosphate synthase: MmTuc01_0735.
- CMP <=> Cytidine. CMP + H2O <=> Cytidine + Orthophosphate (R00511, EC 3.1.3.5). Catalysed by 5'/3'-nucleotidase: MmTuc01_1449.
- Uracil <=> Cytosine. Cytosine + H2O <=> Uracil + Ammonia (R00974, EC 3.5.4.1). Catalysed by cytosine/creatinine deaminase: MmTuc01_3115.
- CMP <=> Cytidine. ATP + Cytidine <=> ADP + CMP (R00513, EC 2.7.1.213). Catalysed by nucleoside kinase: MmTuc01_2409.
- CDP <=> CMP. ATP + CMP <=> ADP + CDP (R00512, EC 2.7.4.25). Catalysed by CMP/dCMP kinase: MmTuc01_2205.
- dUDP <=> dUMP. ATP + dUMP <=> ADP + dUDP (R02098, EC 2.7.4.9). Catalysed by dTMP kinase: MmTuc01_1151.
- dUMP <=> dCMP. dCMP + H2O <=> dUMP + Ammonia (R01663, EC 3.5.4.12). Catalysed by dCMP deaminase: MmTuc01_1482.
- dUTP <=> UTP. UTP + Formate <=> dUTP + CO2 + H2O (R11635, EC 1.1.98.6). Catalysed by ribonucleoside-triphosphate reductase (formate): MmTuc01_1417.
- CTP <=> dCTP. CTP + Formate <=> dCTP + CO2 + H2O (R11636, EC 1.1.98.6). Catalysed by ribonucleoside-triphosphate reductase (formate): MmTuc01_1417.
- L-Lysine <=> (3S)-3,6-Diaminohexanoate (R00461, EC 5.4.3.2). Catalysed by lysine 2,3-aminomutase: MmTuc01_0957.
- L-Lysine <=> (2R,3R)-3-Methylornithine (R10010, EC 5.4.99.58). Catalysed by methylornithine synthase: MmTuc01_1502.
- (2R,3R)-3-Methylornithine <=> (2R,3R)-3-Methylornithinyl-N6-lysine. L-Lysine + (2R,3R)-3-Methylornithine + ATP <=> (2R,3R)-3-Methylornithinyl-N6-lysine + Products of ATP breakdown (R10011, EC 6.3.2.59). Catalysed by 3-methylornithine--L-lysine ligase: MmTuc01_1501.
- (2R,3R)-3-Methylornithinyl-N6-lysine <=> (2R,3R)-3-Methylglutamyl-5-semialdehyde-N6-lysine. (2R,3R)-3-Methylornithinyl-N6-lysine + NAD+ + H2O <=> (2R,3R)-3-Methylglutamyl-5-semialdehyde-N6-lysine + Ammonia + NADH + H+ (R10012, EC 1.4.1.-). Catalysed by 3-methylornithyl-N6-L-lysine dehydrogenase: MmTuc01_1500.
- L-Serine <=> 5,10-Methylenetetrahydromethanopterin. L-Serine + 5,6,7,8-Tetrahydromethanopterin <=> 5,10-Methylenetetrahydromethanopterin + Glycine + H2O (R09099, EC 2.1.2.1). Catalysed by glycine hydroxymethyltransferase: MmTuc01_0454.
- Protoporphyrin <=> Magnesium protoporphyrin. ATP + Protoporphyrin + Magnesium cation + H2O <=> ADP + Orthophosphate + Magnesium protoporphyrin + 2 H+ (R03877, EC 6.6.1.1). Catalysed by magnesium chelatase subunit D: MmTuc01_2083.
- Hydroxyproline <=> L-1-Pyrroline-3-hydroxy-5-carboxylate. Hydroxyproline + NAD+ <=> L-1-Pyrroline-3-hydroxy-5-carboxylate + NADH + H+ (R03291, EC 1.5.1.2). Catalysed by pyrroline-5-carboxylate reductase: MmTuc01_0838.
- Hydroxyproline <=> L-1-Pyrroline-3-hydroxy-5-carboxylate. Hydroxyproline + NADP+ <=> L-1-Pyrroline-3-hydroxy-5-carboxylate + NADPH + H+ (R03293, EC 1.5.1.2). Catalysed by pyrroline-5-carboxylate reductase: MmTuc01_0838.
- alpha-D-Ribose 1-phosphate <=> D-Ribose 5-phosphate (R01057, EC 5.4.2.2). Catalysed by phosphomannomutase / phosphoglucomutase: MmTuc01_1580.
- UMP <=> Uridine. UMP + H2O <=> Uridine + Orthophosphate (R00963, EC 3.1.3.5). Catalysed by 5'/3'-nucleotidase: MmTuc01_1449.
- Riboflavin <=> FMN. CTP + Riboflavin <=> CDP + FMN (R08574, EC 2.7.1.161). Catalysed by riboflavin kinase, archaea type: MmTuc01_1791.
- Thiamin diphosphate <=> Thiamin triphosphate. Thiamin diphosphate + ADP <=> Thiamin triphosphate + AMP (R11319, EC 2.7.4.3). Catalysed by adenylate kinase: MmTuc01_2200.
- Inositol 1-phosphate <=> myo-Inositol. Inositol 1-phosphate + H2O <=> myo-Inositol + Orthophosphate (R01185, EC 3.1.3.25). Catalysed by myo-inositol-1(or 4)-monophosphatase: MmTuc01_2832.
- Menaquinone <=> Menaquinol. Menaquinone + H+ + NADH <=> Menaquinol + NAD+ (R02964, EC 1.6.5.2). Catalysed by NAD(P)H dehydrogenase (quinone): MmTuc01_1646; NAD(P)H dehydrogenase (quinone): MmTuc01_2281.
- L-Aspartate 4-semialdehyde <=> L-Homocysteine. Hydrogen sulfide + L-Aspartate 4-semialdehyde + 2 Reduced ferredoxin + 2 H+ <=> L-Homocysteine + H2O + 2 Oxidized ferredoxin (R12505, EC 2.8.1.16). Catalysed by L-aspartate semialdehyde sulfurtransferase: MmTuc01_0248; L-aspartate semialdehyde sulfurtransferase ferredoxin: MmTuc01_0247.
- Adenosyl cobyrinate hexaamide <=> Adenosyl cobinamide. Adenosyl cobyrinate hexaamide + (R)-1-Aminopropan-2-ol <=> Adenosyl cobinamide + H2O (R05226, EC 3.5.1.90). Catalysed by adenosylcobinamide hydrolase: MmTuc01_0181.
- Phenylacetyl-CoA <=> Phenylacetic acid. Phenylacetyl-CoA + H2O <=> Phenylacetic acid + CoA (R09840, EC 3.1.2.-). Catalysed by acyl-CoA thioesterase: MmTuc01_1970.
- Formylanthranilate <=> Anthranilate. Formylanthranilate + H2O <=> Formate + Anthranilate (R00988, EC 3.5.1.9). Catalysed by arylformamidase: MmTuc01_2886.
- 3-Hydroxyanthranilate <=> Cinnavalininate. 2 3-Hydroxyanthranilate + 4 Oxygen <=> Cinnavalininate + 2 Superoxide + 2 Hydrogen peroxide + 2 H+ (R02670, EC 1.11.1.6). Catalysed by catalase: MmTuc01_2030, MmTuc01_2607.
- Nicotinate D-ribonucleotide <=> Nicotinate. Nicotinate D-ribonucleotide + Diphosphate + ADP + Orthophosphate <=> Nicotinate + 5-Phospho-alpha-D-ribose 1-diphosphate + ATP + H2O + H+ (R01724, EC 6.3.4.21). Catalysed by nicotinate phosphoribosyltransferase: MmTuc01_3172.
- Nicotinate D-ribonucleotide <=> Deamino-NAD+. Deamino-NAD+ + H2O <=> AMP + Nicotinate D-ribonucleotide (R03004, EC 3.6.1.22). Catalysed by NAD+ diphosphatase: MmTuc01_2598.
- Nicotinate D-ribonucleotide <=> Nicotinate D-ribonucleoside. Nicotinate D-ribonucleotide + H2O <=> Nicotinate D-ribonucleoside + Orthophosphate (R03346, EC 3.1.3.5). Catalysed by 5'/3'-nucleotidase: MmTuc01_1449.
- NAD+ <=> NADP+. ATP + NAD+ <=> ADP + NADP+ (R00104, EC 2.7.1.23). Catalysed by NAD+ kinase: MmTuc01_2833.
- dGDP <=> dGTP. dGTP + Pyruvate <=> dGDP + Phosphoenolpyruvate (R01858, EC 2.7.1.40). Catalysed by pyruvate kinase: MmTuc01_0736.
- dCDP <=> dCMP. ATP + dCMP <=> ADP + dCDP (R01665, EC 2.7.4.25). Catalysed by CMP/dCMP kinase: MmTuc01_2205.
- 4-Methyl-2-oxopentanoate <=> 3-Methylbutanoyl-CoA. 4-Methyl-2-oxopentanoate + CoA + 2 Oxidized ferredoxin <=> 3-Methylbutanoyl-CoA + CO2 + 2 Reduced ferredoxin + H+ (R08566, EC 1.2.7.7). Catalysed by 2-oxoisovalerate ferredoxin oxidoreductase alpha subunit: MmTuc01_3278; 2-oxoisovalerate ferredoxin oxidoreductase beta subunit: MmTuc01_3279; 2-oxoisovalerate ferredoxin oxidoreductase delta subunit: MmTuc01_3277.
- L-Alanine <=> Pyruvate. L-Alanine + NAD+ + H2O <=> Pyruvate + Ammonia + NADH + H+ (R00396, EC 1.4.1.1). Catalysed by alanine dehydrogenase: MmTuc01_0104.
- Formylmethanofuran <=> Formate. Formylmethanofuran + H2O <=> Formate + Methanofuran (R08060, EC 1.2.7.12). Catalysed by formylmethanofuran dehydrogenase subunit A: MmTuc01_1629, MmTuc01_2059; formylmethanofuran dehydrogenase subunit B: MmTuc01_0067, MmTuc01_1632, MmTuc01_2060; formylmethanofuran dehydrogenase subunit C: MmTuc01_1630; formylmethanofuran dehydrogenase subunit D: MmTuc01_0068, MmTuc01_1631, MmTuc01_2061; 4Fe-4S ferredoxin: MmTuc01_0066; formylmethanofuran dehydrogenase subunit E: MmTuc01_1674.
- Links Coenzyme M + 5-Methyl-H4SPT and 2-(Methylthio)ethanesulfonate + Tetrahydrosarcinapterin. 5-Methyl-H4SPT + Coenzyme M + 2 Sodium cation(side 1) <=> Tetrahydrosarcinapterin + 2-(Methylthio)ethanesulfonate + 2 Sodium cation(side 2) (R12291, EC 7.2.1.4). Catalysed by tetrahydromethanopterin S-methyltransferase subunit A: MmTuc01_0261, MmTuc01_1608, MmTuc01_2304; tetrahydromethanopterin S-methyltransferase subunit B: MmTuc01_1609; tetrahydromethanopterin S-methyltransferase subunit C: MmTuc01_1610; tetrahydromethanopterin S-methyltransferase subunit D: MmTuc01_1611; tetrahydromethanopterin S-methyltransferase subunit E: MmTuc01_1612; tetrahydromethanopterin S-methyltransferase subunit F: MmTuc01_1607; tetrahydromethanopterin S-methyltransferase subunit G: MmTuc01_1606; tetrahydromethanopterin S-methyltransferase subunit H: MmTuc01_0262, MmTuc01_1605.
- Indole <=> L-Tryptophan. L-Serine + Indole <=> L-Tryptophan + H2O (R00674, EC 4.2.1.20). Catalysed by tryptophan synthase alpha chain: MmTuc01_2882; tryptophan synthase beta chain: MmTuc01_2883.
- Thymidine <=> dTMP. dTMP + H2O <=> Thymidine + Orthophosphate (R01569, EC 3.1.3.5). Catalysed by 5'/3'-nucleotidase: MmTuc01_1449.
- Coenzyme F420 <=> Coenzyme F420-3. ATP + Coenzyme F420 + L-Glutamate <=> ADP + Coenzyme F420-3 + Orthophosphate (R09401, EC 6.3.2.32). Catalysed by gamma-F420-2:alpha-L-glutamate ligase: MmTuc01_2397.
- Biotin <=> Biotinyl-5'-AMP. ATP + Biotin <=> Diphosphate + Biotinyl-5'-AMP (R01074, EC 6.3.4.15). Catalysed by BirA family transcriptional regulator, biotin operon repressor / biotin---[acetyl-CoA-carboxylase] ligase: MmTuc01_1908.
- Biotinyl-5'-AMP <=> Holo-[carboxylase]. Biotinyl-5'-AMP + Apo-[carboxylase] <=> AMP + Holo-[carboxylase] (R05145, EC 6.3.4.15). Catalysed by BirA family transcriptional regulator, biotin operon repressor / biotin---[acetyl-CoA-carboxylase] ligase: MmTuc01_1908.
- HCO3- <=> CO2. HCO3- + H+ <=> CO2 + H2O (R10092, EC 4.2.1.1). Catalysed by carbonic anhydrase: MmTuc01_3176; carbonic anhydrase: MmTuc01_2214.
- Starch <=> Dextrin. Starch <=> Dextrin + Maltose (R02112, EC 3.2.1.1). Catalysed by alpha-amylase: MmTuc01_0886; alpha-amylase: MmTuc01_0887.
- Maltodextrin <=> Maltose. Maltodextrin + H2O <=> Maltose (R11262, EC 3.2.1.1). Catalysed by alpha-amylase: MmTuc01_0886; alpha-amylase: MmTuc01_0887.
- S-Adenosyl-L-homocysteine <=> S-Inosyl-L-homocysteine. S-Adenosyl-L-homocysteine + H2O <=> S-Inosyl-L-homocysteine + Ammonia (R00193, EC 3.5.4.28). Catalysed by 5-methylthioadenosine/S-adenosylhomocysteine deaminase: MmTuc01_2335.
- S-Inosyl-L-homocysteine <=> L-Homocysteine. S-Inosyl-L-homocysteine + H2O <=> Inosine + L-Homocysteine (R12588, EC 3.13.1.9). Catalysed by S-inosyl-L-homocysteine hydrolase: MmTuc01_2334.
- Galactosylceramide <=> Sulfatide. Sulfatide + H2O <=> Galactosylceramide + Sulfate (R04856, EC 3.1.6.1). Catalysed by arylsulfatase: MmTuc01_1965.
- Reduced FMN <=> Prenylated FMNH2. Dimethylallyl phosphate + Reduced FMN <=> Prenylated FMNH2 + Orthophosphate (R11225, EC 2.5.1.129). Catalysed by flavin prenyltransferase: MmTuc01_1945.
- Formaldehyde <=> Formate. Formaldehyde + NAD+ + H2O <=> Formate + NADH + H+ (R00604, EC 1.2.1.46). Catalysed by glutathione-independent formaldehyde dehydrogenase: MmTuc01_0771.
- 5,6,7,8-Tetrahydromethanopterin + Formaldehyde <=> 5,10-Methylenetetrahydromethanopterin. 5,6,7,8-Tetrahydromethanopterin + Formaldehyde <=> 5,10-Methylenetetrahydromethanopterin + H2O (R08058, EC 4.2.1.147). Catalysed by bifunctional enzyme Fae/Hps: MmTuc01_1325.
- Molybdoenzyme molybdenum cofactor <=> Guanylyl molybdenum cofactor. Molybdoenzyme molybdenum cofactor + GTP <=> Guanylyl molybdenum cofactor + Diphosphate (R11581, EC 2.7.7.77). Catalysed by molybdenum cofactor guanylyltransferase: MmTuc01_2845.
- 5-Oxoproline <=> L-Glutamate. ATP + 5-Oxoproline + 2 H2O <=> ADP + Orthophosphate + L-Glutamate (R00251, EC 3.5.2.9). Catalysed by 5-oxoprolinase (ATP-hydrolysing): MmTuc01_2987.
- Propanoate <=> Propanoyl-CoA. ATP + Propanoate + CoA <=> ADP + Orthophosphate + Propanoyl-CoA (R00920, EC 6.2.1.13). Catalysed by acetate---CoA ligase (ADP-forming) subunit alpha: MmTuc01_0363; acetate---CoA ligase (ADP-forming) subunit beta: MmTuc01_0507.
- Propanoate <=> Propanoyl-CoA. ATP + Propanoate + CoA <=> AMP + Diphosphate + Propanoyl-CoA (R00925, EC 6.2.1.1). Catalysed by acetyl-CoA synthetase: MmTuc01_3276.
- Propanoate <=> Propanoyl phosphate. ATP + Propanoate <=> ADP + Propanoyl phosphate (R01353, EC 2.7.2.1). Catalysed by acetate kinase: MmTuc01_0508.
- myo-Inositol 4-phosphate <=> myo-Inositol. myo-Inositol 4-phosphate + H2O <=> myo-Inositol + Orthophosphate (R01186, EC 3.1.3.25). Catalysed by myo-inositol-1(or 4)-monophosphatase: MmTuc01_2832.
- 5-Hydroxy-N-formylkynurenine <=> 5-Hydroxykynurenine. 5-Hydroxy-N-formylkynurenine + H2O <=> 5-Hydroxykynurenine + Formate (R04911, EC 3.5.1.9). Catalysed by arylformamidase: MmTuc01_2886.
- 3,4-Dihydroxymandelaldehyde <=> 3,4-Dihydroxyphenylethyleneglycol. 3,4-Dihydroxyphenylethyleneglycol + NAD+ <=> 3,4-Dihydroxymandelaldehyde + NADH + H+ (R04880, EC 1.1.1.1). Catalysed by alcohol dehydrogenase: MmTuc01_2815.
- Creatinine <=> N-Methylhydantoin. Creatinine + H2O <=> N-Methylhydantoin + Ammonia (R02922, EC 3.5.4.21). Catalysed by cytosine/creatinine deaminase: MmTuc01_3115.
- D-Glucose 6-phosphate <=> D-Fructose 6-phosphate (R00771, EC 5.3.1.9). Catalysed by glucose-6-phosphate isomerase, archaeal: MmTuc01_2049.
- D-Glucose 6-phosphate <=> 1D-myo-Inositol 3-phosphate (R07324, EC 5.5.1.4). Catalysed by myo-inositol-1-phosphate synthase: MmTuc01_1420.
- Cys-Gly <=> Glycine + L-Cysteine. Cys-Gly + H2O <=> L-Cysteine + Glycine (R00899, EC 3.4.11.2). Catalysed by aminopeptidase N: MmTuc01_0281.
- R-S-Cysteinylglycine <=> S-Substituted L-cysteine. R-S-Cysteinylglycine + H2O <=> S-Substituted L-cysteine + Glycine (R04951, EC 3.4.11.2). Catalysed by aminopeptidase N: MmTuc01_0281.
- L-Fuculose 1-phosphate <=> Glycerone phosphate. L-Fuculose 1-phosphate <=> Glycerone phosphate + (S)-Lactaldehyde (R02262, EC 4.1.2.17). Catalysed by L-fuculose-phosphate aldolase: MmTuc01_1598.
- (R)-Malate <=> Pyruvate. (R)-Malate + NAD+ <=> Pyruvate + CO2 + NADH + H+ (R00215, EC 1.1.1.83). Catalysed by tartrate dehydrogenase/decarboxylase / D-malate dehydrogenase: MmTuc01_1541.
- L-Asparagine <=> L-Aspartate. ATP + L-Aspartate + L-Glutamine + H2O <=> AMP + Diphosphate + L-Asparagine + L-Glutamate (R00578, EC 6.3.5.4). Catalysed by asparagine synthase (glutamine-hydrolysing): MmTuc01_1399.
- ITP <=> IMP. ITP + H2O <=> IMP + Diphosphate (R00720, EC 3.6.1.66). Catalysed by XTP/dITP diphosphohydrolase: MmTuc01_0613.
- ITP <=> IDP. ATP + IDP <=> ADP + ITP (R00722, EC 2.7.4.6). Catalysed by nucleoside-diphosphate kinase: MmTuc01_2517.
- Ethanol <=> Acetaldehyde. Ethanol + NAD+ <=> Acetaldehyde + NADH + H+ (R00754, EC 1.1.1.1). Catalysed by alcohol dehydrogenase: MmTuc01_2815.
- 5-Methylcytosine <=> Thymine. 5-Methylcytosine + H2O <=> Thymine + Ammonia (R01411, EC 3.5.4.1). Catalysed by cytosine/creatinine deaminase: MmTuc01_3115.
- Cob(I)alamin <=> Cobamide coenzyme. ATP + Cob(I)alamin <=> Triphosphate + Cobamide coenzyme (R01492, EC 2.5.1.17). Catalysed by cob(I)alamin adenosyltransferase: MmTuc01_3233.
- Deoxycytidine <=> dCMP. dCMP + H2O <=> Deoxycytidine + Orthophosphate (R01664, EC 3.1.3.5). Catalysed by 5'/3'-nucleotidase: MmTuc01_1449.
- (R)-S-Lactoylglutathione <=> (R)-Lactate. (R)-S-Lactoylglutathione + H2O <=> Glutathione + (R)-Lactate (R01736, EC 3.1.2.6). Catalysed by hydroxyacylglutathione hydrolase: MmTuc01_1332, MmTuc01_3011.
- Nicotinamide-beta-riboside <=> Nicotinamide D-ribonucleotide. Nicotinamide D-ribonucleotide + H2O <=> Nicotinamide-beta-riboside + Orthophosphate (R02323, EC 3.1.3.5). Catalysed by 5'/3'-nucleotidase: MmTuc01_1449.
- Nicotinamide D-ribonucleotide <=> NAD+. NAD+ + H2O <=> AMP + Nicotinamide D-ribonucleotide (R00103, EC 3.6.1.22). Catalysed by NAD+ diphosphatase: MmTuc01_2598.
- Nicotinamide D-ribonucleotide <=> NAD+. ATP + Nicotinamide D-ribonucleotide <=> Diphosphate + NAD+ (R00137, EC 2.7.7.1). Catalysed by nicotinamide-nucleotide adenylyltransferase: MmTuc01_0639.
- Deoxyuridine <=> dUMP. dUMP + H2O <=> Deoxyuridine + Orthophosphate (R02102, EC 3.1.3.5). Catalysed by 5'/3'-nucleotidase: MmTuc01_1449.
- (R)-S-Lactoylglutathione <=> Methylglyoxal. (R)-S-Lactoylglutathione <=> Glutathione + Methylglyoxal (R02530, EC 4.4.1.5). Catalysed by lactoylglutathione lyase: MmTuc01_2601.
- beta-D-Fructose 6-phosphate <=> alpha-D-Glucose 6-phosphate. alpha-D-Glucose 6-phosphate <=> beta-D-Fructose 6-phosphate (R02740, EC 5.3.1.9). Catalysed by glucose-6-phosphate isomerase, archaeal: MmTuc01_2049.
- 3-Oxoacyl-[acyl-carrier protein] <=> (3R)-3-Hydroxyacyl-[acyl-carrier protein]. (3R)-3-Hydroxyacyl-[acyl-carrier protein] + NADP+ <=> 3-Oxoacyl-[acyl-carrier protein] + NADPH + H+ (R02767, EC 1.1.1.100). Catalysed by 3-oxoacyl-[acyl-carrier protein] reductase: MmTuc01_3326.
- Undecaprenyl-diphospho-N-acetylmuramoyl-(N-acetylglucosamine)-L-alanyl-gamma-D-glutamyl-L-lysyl-D-alanyl-D-alanine <=> Undecaprenyl-diphospho-N-acetylmuramoyl-(N-acetylglucosamine)-L-alanyl-gamma-D-glutamyl-L-lysyl-(L-alanyl)-D-alanyl-D-alanine. L-Alanyl-tRNA + Undecaprenyl-diphospho-N-acetylmuramoyl-(N-acetylglucosamine)-L-alanyl-gamma-D-glutamyl-L-lysyl-D-alanyl-D-alanine <=> tRNA(Ala) + Undecaprenyl-diphospho-N-acetylmuramoyl-(N-acetylglucosamine)-L-alanyl-gamma-D-glutamyl-L-lysyl-(L-alanyl)-D-alanyl-D-alanine (R08779, EC 2.3.2.10). Catalysed by serine/alanine adding enzyme: MmTuc01_2165.
- XTP <=> Xanthosine 5'-phosphate. XTP + H2O <=> Xanthosine 5'-phosphate + Diphosphate (R02720, EC 3.6.1.66). Catalysed by XTP/dITP diphosphohydrolase: MmTuc01_0613.
- Reduced coenzyme F420 <=> Coenzyme F420. Coenzyme F420 + Hydrogen <=> Reduced coenzyme F420 (R03025, EC 1.12.98.1). Catalysed by coenzyme F420 hydrogenase subunit alpha: MmTuc01_3124; coenzyme F420 hydrogenase subunit beta: MmTuc01_1000, MmTuc01_1266; coenzyme F420 hydrogenase subunit gamma: MmTuc01_3122.
- 3'-AMP <=> Adenosine. 3'-AMP + H2O <=> Adenosine + Orthophosphate (R01562, EC 3.1.3.6). Catalysed by 5'/3'-nucleotidase: MmTuc01_1449.
- 3'-UMP <=> Uridine. 3'-UMP + H2O <=> Uridine + Orthophosphate (R01877, EC 3.1.3.6). Catalysed by 5'/3'-nucleotidase: MmTuc01_1449.
- Carbamate <=> Carbamoyl phosphate. ATP + Carbamate <=> ADP + Carbamoyl phosphate (R01395, EC 6.3.5.5). Catalysed by carbamoyl-phosphate synthase large subunit: MmTuc01_0044; carbamoyl-phosphate synthase small subunit: MmTuc01_0045.
- L-Selenocysteine <=> L-Alanine + Hydrogen selenide. L-Selenocysteine + Reduced acceptor <=> Hydrogen selenide + L-Alanine + Acceptor (R03599, EC 4.4.1.16). Catalysed by cysteine desulfurase / selenocysteine lyase: MmTuc01_1573.
- Phylloquinone <=> Phylloquinol. Phylloquinone + NADH + H+ <=> Phylloquinol + NAD+ (R03816, EC 1.6.5.2). Catalysed by NAD(P)H dehydrogenase (quinone): MmTuc01_1646; NAD(P)H dehydrogenase (quinone): MmTuc01_2281.
- Glutaminyl-tRNA <=> L-Glutamyl-tRNA(Gln). Glutaminyl-tRNA + L-Glutamate + Orthophosphate + ADP <=> L-Glutamyl-tRNA(Gln) + L-Glutamine + ATP + H2O (R03905, EC 6.3.5.7). Catalysed by aspartyl-tRNA(Asn)/glutamyl-tRNA(Gln) amidotransferase subunit A: MmTuc01_1268; aspartyl-tRNA(Asn)/glutamyl-tRNA(Gln) amidotransferase subunit B: MmTuc01_1269; aspartyl-tRNA(Asn)/glutamyl-tRNA(Gln) amidotransferase subunit C: MmTuc01_1267; glutamyl-tRNA(Gln) amidotransferase subunit E: MmTuc01_0057; glutamyl-tRNA(Gln) amidotransferase subunit D: MmTuc01_2353.
- 3'-CMP <=> Cytidine. 3'-CMP + H2O <=> Cytidine + Orthophosphate (R02370, EC 3.1.3.6). Catalysed by 5'/3'-nucleotidase: MmTuc01_1449.
- Selenohomocysteine <=> L-Selenomethionine. Selenohomocysteine + 5-Methyltetrahydropteroyltri-L-glutamate <=> L-Selenomethionine + Tetrahydropteroyltri-L-glutamate (R09365, EC 2.1.1.14). Catalysed by 5-methyltetrahydropteroyltriglutamate--homocysteine methyltransferase: MmTuc01_0474, MmTuc01_1400, MmTuc01_1401.
- L-Selenomethionine <=> Methaneselenol. L-Selenomethionine + H2O <=> Methaneselenol + Ammonia + 2-Oxobutanoate (R04770, EC 4.4.1.11). Catalysed by methionine-gamma-lyase: MmTuc01_3171.
- L-Selenomethionine <=> Selenomethionyl-tRNA(Met). ATP + L-Selenomethionine + tRNA(Met) <=> AMP + Diphosphate + Selenomethionyl-tRNA(Met) (R04773, EC 6.1.1.10). Catalysed by methionyl-tRNA synthetase: MmTuc01_0893.
- Guanosine 3'-phosphate <=> Guanosine. Guanosine 3'-phosphate + H2O <=> Guanosine + Orthophosphate (R02148, EC 3.1.3.6). Catalysed by 5'/3'-nucleotidase: MmTuc01_1449.
- trans-3-Chloroallyl aldehyde <=> trans-3-Chloro-2-propene-1-ol. trans-3-Chloro-2-propene-1-ol + NAD+ <=> trans-3-Chloroallyl aldehyde + NADH + H+ (R05233, EC 1.1.1.1). Catalysed by alcohol dehydrogenase: MmTuc01_2815.
- cis-3-Chloroallyl aldehyde <=> cis-3-Chloro-2-propene-1-ol. cis-3-Chloro-2-propene-1-ol + NAD+ <=> cis-3-Chloroallyl aldehyde + NADH + H+ (R05234, EC 1.1.1.1). Catalysed by alcohol dehydrogenase: MmTuc01_2815.
- cis-2-Chloro-4-carboxymethylenebut-2-en-1,4-olide <=> 2-Chloromaleylacetate. cis-2-Chloro-4-carboxymethylenebut-2-en-1,4-olide + H2O <=> 2-Chloromaleylacetate (R05511, EC 3.1.1.45). Catalysed by carboxymethylenebutenolidase: MmTuc01_2483.
- Cobalt-precorrin 3 <=> Cobalt-precorrin 4. Cobalt-precorrin 3 + S-Adenosyl-L-methionine <=> Cobalt-precorrin 4 + S-Adenosyl-L-homocysteine (R05809, EC 2.1.1.131). Catalysed by precorrin-3B C17-methyltransferase / cobalt-factor III methyltransferase: MmTuc01_1024.
- (R,R)-Tartaric acid <=> 2-Hydroxy-3-oxosuccinate. (R,R)-Tartaric acid + NAD+ <=> 2-Hydroxy-3-oxosuccinate + NADH + H+ (R06180, EC 1.1.1.93). Catalysed by tartrate dehydrogenase/decarboxylase / D-malate dehydrogenase: MmTuc01_1541.
- 4-Fluoromuconolactone <=> 2-Maleylacetate. 4-Fluoromuconolactone + H2O <=> 2-Maleylacetate + Hydrofluoric acid (R08121, EC 3.1.1.45). Catalysed by carboxymethylenebutenolidase: MmTuc01_2483.
- (S)-2-Aminobutanoate <=> 2-Oxobutanoate. (S)-2-Aminobutanoate + 2-Oxoglutarate <=> 2-Oxobutanoate + L-Glutamate (R10991, EC 2.6.1.42). Catalysed by branched-chain amino acid aminotransferase: MmTuc01_1072.

## Other genes on the map
- MmTuc01_0934: Methyl coenzyme M reductase system component A2 [K00400]
- MmTuc01_0971: Methyl coenzyme M reductase system component A2 -like protein [K00400]
- MmTuc01_0803: V-type ATP synthase subunit A [K02117; EC 7.1.2.2, 7.2.2.1]
- MmTuc01_0801: V-type ATP synthase subunit D [K02120]
- MmTuc01_1284: Methyl coenzyme M reductase operon protein D [K03422]

## Modules complete in this genome
- Valine/isoleucine biosynthesis, pyruvate => valine / 2-oxobutanoate => isoleucine (M00019)
- Serine biosynthesis, glycerate-3P => serine (M00020)
- Tryptophan biosynthesis, chorismate => tryptophan (M00023)
- Methanogenesis, methanol => methane (M00356)
- Methanogenesis, acetate => methane (M00357)
- C10-C20 isoprenoid biosynthesis, bacteria (M00364)
- C10-C20 isoprenoid biosynthesis, archaea (M00365)
- Adenine ribonucleotide biosynthesis, IMP => ADP,ATP (M00049)
- Pyrimidine ribonucleotide biosynthesis, UMP => UDP/UTP,CDP/CTP (M00052)
- Citrate cycle, first carbon oxidation, oxaloacetate => 2-oxoglutarate (M00010)
- Glycolysis, core module involving three-carbon compounds (M00002)
- PRPP biosynthesis, ribose-5P => PRPP (M00005)
- Proline biosynthesis, glutamate => proline (M00015)
- Isoleucine biosynthesis, pyruvate => 2-oxobutanoate (M00535)
- Methanogenesis, methylamine/dimethylamine/trimethylamine => methane (M00563)
- 2-Oxocarboxylic acid chain extension, 2-oxoglutarate => 2-oxoadipate => 2-oxopimelate => 2-oxosuberate (M00608)
- Phosphate acetyltransferase-acetate kinase pathway, acetyl-CoA => acetate (M00579)
- Pentose phosphate pathway, archaea, fructose-6P => ribose-5P (M00580)
- Leucine biosynthesis, 2-oxoisovalerate => 2-oxoisocaproate (M00432)
- CAM (Crassulacean acid metabolism), dark (M00168)
- Pyruvate oxidation, pyruvate => acetyl-CoA (M00307)
- Arginine biosynthesis, ornithine => arginine (M00844)
- Heme biosynthesis, archaea, siroheme => heme (M00847)
- dTDP-L-Rha biosynthesis, Glc-1P => dTDP-L-Rha (M00793)
- Molybdenum cofactor biosynthesis, GTP => molybdenum cofactor (M00880)
- UDP-GlcNAc biosynthesis, prokaryotes, Fru-6P => UDP-GlcNAc (M00909)
- Pyridoxal phosphate biosynthesis, R5P + glyceraldehyde-3P + glutamine => pyridoxal-P (M00916)
- Thiamine salvage pathway, HMP/HET => TMP (M00899)
- UDP-ManNAcA biosynthesis, UDP-GlcNAc => UDP-ManNAcA (M01014)
- GDP-Man biosynthesis, Fru-6P => GDP-Man (M01000)

## Related pathways
- Glycolysis / Gluconeogenesis; Citrate cycle (TCA cycle); Pentose phosphate pathway; Pentose and glucuronate interconversions; Fructose and mannose metabolism; Galactose metabolism; Fatty acid biosynthesis; Fatty acid degradation; Ubiquinone and other terpenoid-quinone biosynthesis; Oxidative phosphorylation; Arginine biosynthesis; Purine metabolism; Pyrimidine metabolism; Alanine, aspartate and glutamate metabolism; Glycine, serine and threonine metabolism; Monobactam biosynthesis; Cysteine and methionine metabolism; Valine, leucine and isoleucine degradation; Valine, leucine and isoleucine biosynthesis; Lysine biosynthesis; Lysine degradation; Arginine and proline metabolism; Carbapenem biosynthesis; Histidine metabolism; Tyrosine metabolism; Phenylalanine metabolism; Chlorocyclohexane and chlorobenzene degradation; Fluorobenzoate degradation; Tryptophan metabolism; Phenylalanine, tyrosine and tryptophan biosynthesis; Novobiocin biosynthesis; beta-Alanine metabolism; Taurine and hypotaurine metabolism; Selenocompound metabolism; D-Amino acid metabolism; Glutathione metabolism; Starch and sucrose metabolism; Amino sugar and nucleotide sugar metabolism; Streptomycin biosynthesis; Polyketide sugar unit biosynthesis; Acarbose and validamycin biosynthesis; Exopolysaccharide biosynthesis; Inositol phosphate metabolism; Glycerophospholipid metabolism; Pyruvate metabolism; Toluene degradation; Chloroalkane and chloroalkene degradation; Naphthalene degradation; Aminobenzoate degradation; Glyoxylate and dicarboxylate metabolism; Nitrotoluene degradation; Propanoate metabolism; Butanoate metabolism; C5-Branched dibasic acid metabolism; One carbon pool by folate; Methane metabolism; Carbon fixation by Calvin cycle; Other carbon fixation pathways; Thiamine metabolism; Riboflavin metabolism; Vitamin B6 metabolism; Nicotinate and nicotinamide metabolism; Pantothenate and CoA biosynthesis; Biotin metabolism; Folate biosynthesis; Porphyrin metabolism; Terpenoid backbone biosynthesis; Nitrogen metabolism; Sulfur metabolism; Biosynthesis of various plant secondary metabolites
